One subsystem of Gut microbiome atlas model msp_0329, a genome-scale metabolic model of Clostridium butyricum (metagenomic species pangenome msp_0329): 14 reactions.
The model file names no subsystems; reactions are grouped by the subsystem or pathway that their identifiers have in BiGG, VMH, KEGG or MetaCyc, so a group may be only a fragment of its pathway.

- NADPH + D-Glucose + H+ => NADP + Sorbitol in the cytosol. alpha-D-Glucose:NADP+ 1-oxidoreductase (EC 1.1.1.21), no gene assigned.
- L-Fuculose1-phosphate <=> Glycerone-phosphate + L-Lactaldehyde in the cytosol. L-Fuculose-1-phosphate lactaldehyde-lyase (EC 4.1.2.17), no gene assigned.
- ATP + L-Fucose <=> ADP + L-Fucose 1-phosphate in the cytosol. ATP:6-deoxy-L-galactose 1-phosphotransferase (EC 2.7.1.52), no gene assigned.
- GTP + L-Fucose 1-phosphate <=> PPi + GDP-L-fucose in the cytosol. GTP:L-fucose-1-phosphate guanylyltransferase (EC 2.7.7.30), no gene assigned.
- NAD + L-Rhamnofuranose <=> NADH + H+ + L-Rhamno-1,4-lactone in the cytosol. L-Rhamnofuranose:NAD+ 1-oxidoreductase (EC 1.1.1.173), no gene assigned.
- H+ + D-Mannose + Protein N-pros-phosphohistidine => D-mannose-6-phosphate + Protein histidine in the cytosol. Protein-N(pai)-phosphohistidine:sugar N(pai)-phosphotransferase (EC 2.7.1.69), no gene assigned.
- D-mannose-6-phosphate <=> D-Mannose1-phosphate in the cytosol. D-Mannose 6-phosphate 1,6-phosphomutase (EC 5.4.2.8), no gene assigned.
- GTP + D-Mannose1-phosphate <=> PPi + GDP-mannose in the cytosol. GTP:alpha-D-mannose-1-phosphate guanylyltransferase (EC 2.7.7.13), no gene assigned.
- GDP-mannose => H2O + GDP-4-dehydro-D-rhamnose in the cytosol. GDPmannose 4,6-hydro-lyase (EC 4.2.1.47), no gene assigned.
- H+ + D-Fructose + Protein N-pros-phosphohistidine => D-fructose-1-phosphate + Protein histidine in the cytosol. Protein-N(pai)-phosphohistidine:sugar N(pai)-phosphotransferase (EC 2.7.1.69), no gene assigned.
- ATP + D-fructose-1-phosphate => ADP + D-fructose-1,6-bisphosphate in the cytosol. ATP:D-fructose-1-phosphate 6-phosphotransferase (EC 2.7.1.56), no gene assigned.
- D-fructose-1-phosphate => Glycerone-phosphate + D-Glyceraldehyde in the cytosol. D-Fructose 1-phosphate D-glyceraldehyde-3-phosphate-lyase (EC 4.1.2.13), no gene assigned.
- ATP + D-Glyceraldehyde => ADP + Glyceraldehyde3-phosphate in the cytosol. ATP:D-glyceraldehyde 3-phosphotransferase (EC 2.7.1.28), no gene assigned.
- H+ + L-Sorbose + Protein N-pros-phosphohistidine => L-Sorbose 1P + Protein histidine in the cytosol. Protein-N(pai)-phosphohistidine:sugar N(pai)-phosphotransferase (EC 2.7.1.69), no gene assigned.

Subsystem: Fructose and mannose metabolism